One subsystem of Path2Models BMID000000141299, a genome-scale metabolic model of Mycoplasma putrefaciens (strain ATCC 15718 / NCTC 10155 / C30 KS-1 / KS-1): 15 reactions and 20 genes.
The model assigns no subsystems; reactions are grouped by the KEGG pathway of their KEGG reaction, so a group may be only a fragment of its pathway. Arrows are two-way because the pipeline did not curate directions.

- D-fructofuranose 1,6-bisphosphate(4-) ⇌ D-glyceraldehyde 3-phosphate + glycerone phosphate in the intracellular. D-fructose-1,6-bisphosphate D-glyceraldehyde-3-phosphate-lyase (glycerone-phosphate-forming) (EC 4.1.2.13), encoded by MPUT_0683 or MetaCyc_GJUK_683_MONOMER. KEGG R01068, R01070.
- D-glyceraldehyde 3-phosphate + acetaldehyde ⇌ 2-deoxy-D-ribofuranose 5-phosphate(2-) in the intracellular. 2-deoxy-D-ribose-5-phosphate acetaldehyde-lyase (D-glyceraldehyde-3-phosphate-forming) (EC 4.1.2.4), encoded by MPUT_0123 or MetaCyc_GJUK_123_MONOMER. KEGG R01066.
- 2-deoxy-alpha-D-ribose 1-phosphate(2-) ⇌ 2-deoxy-D-ribofuranose 5-phosphate(2-) in the intracellular. 2-deoxy-D-ribose 1-phosphate 1,5-phosphomutase (EC 5.4.2.7), encoded by MetaCyc_GJUK_122_MONOMER. KEGG R02749.
- sedoheptulose 7-phosphate(2-) + D-glyceraldehyde 3-phosphate ⇌ D-xylulose 5-phosphate(2-) + D-ribose 5-phosphate in the intracellular. Sedoheptulose-7-phosphate:D-glyceraldehyde-3-phosphate glycolaldehyde transferase (EC 2.2.1.1), encoded by MPUT_0451 or MetaCyc_GJUK_451_MONOMER. KEGG R01641.
- H(+) + AMP + 5-phosphoribosyl diphosphate ⇌ ATP + D-ribose 5-phosphate in the intracellular. ATP:D-ribose-5-phosphate diphosphotransferase (EC 2.7.6.1), encoded by MPUT_0030 or MetaCyc_GJUK_30_MONOMER. KEGG R01049.
- D-ribulose 5-phosphate(2-) ⇌ D-ribose 5-phosphate in the intracellular. D-ribose-5-phosphate aldose-ketose-isomerase (EC 5.3.1.20, 5.3.1.6), encoded by MPUT_0069 or MetaCyc_GJUK_69_MONOMER. KEGG R01056.
- D-xylulose 5-phosphate(2-) ⇌ D-ribulose 5-phosphate(2-) in the intracellular. D-Ribulose-5-phosphate 3-epimerase (EC 5.1.3.1), encoded by MPUT_0218 or MPUT_0383 or MetaCyc_GJUK_383_MONOMER or MetaCyc_GJUK_218_MONOMER. KEGG R01529.
- D-xylulose 5-phosphate(2-) + D-erythrose 4-phosphate(2-) ⇌ D-glyceraldehyde 3-phosphate + beta-D-fructofuranose 6-phosphate(2-) in the intracellular. D-Fructose 6-phosphate:D-glyceraldehyde-3-phosphate glycolaldehyde transferase (EC 2.2.1.1), encoded by MPUT_0451 or MetaCyc_GJUK_451_MONOMER. KEGG R01067, R01830.
- H2O + NADP(+) + D-glyceraldehyde 3-phosphate ⇌ 2 H(+) + 3-phospho-D-glycerate + NADPH in the intracellular. D-glyceraldehyde 3-phosphate:NADP+ oxidoreductase (EC 1.2.1.9), encoded by MetaCyc_GJUK_204_MONOMER. KEGG R01058.
- D-erythrose 4-phosphate(2-) + beta-D-fructofuranose 6-phosphate(2-) ⇌ sedoheptulose 7-phosphate(2-) + D-glyceraldehyde 3-phosphate in the intracellular. sedoheptulose-7-phosphate:D-glyceraldehyde-3-phosphate glyceronetransferase (EC 2.2.1.2), no gene assigned. KEGG R01827, R08575.
- H(+) + D-fructofuranose 1,6-bisphosphate(4-) + ADP ⇌ ATP + beta-D-fructofuranose 6-phosphate(2-) in the intracellular. ATP:D-fructose-6-phosphate 1-phosphotransferase (EC 2.7.1.11), encoded by MPUT_0568 or MetaCyc_GJUK_568_MONOMER. KEGG R00756, R04779.
- beta-D-fructofuranose 6-phosphate(2-) ⇌ alpha-D-glucose 6-phosphate(2-) in the intracellular. alpha-D-Glucose 6-phosphate ketol-isomerase (EC 5.3.1.9), encoded by MPUT_0271 or MetaCyc_GJUK_271_MONOMER. KEGG R02740.
- alpha-D-glucose 6-phosphate(2-) ⇌ beta-D-glucose 6-phosphate(2-) in the intracellular. alpha-D-Glucose 6-phosphate ketol-isomerase (EC 5.1.3.15, 5.3.1.9), encoded by MPUT_0271. KEGG R02739.
- H2O + D-fructofuranose 1,6-bisphosphate(4-) ⇌ beta-D-fructofuranose 6-phosphate(2-) + phosphate in the intracellular. D-Fructose-1,6-bisphosphate 1-phosphohydrolase (EC 3.1.3.11), encoded by MPUT_0568. KEGG R00762, R04780.
- H(+) + AMP + D-fructofuranose 1,6-bisphosphate(4-) ⇌ ADP + beta-D-fructofuranose 6-phosphate(2-) in the intracellular. ADP:D-fructose-6-phosphate 1-phosphotransferase (EC 2.7.1.146), encoded by MPUT_0568. KEGG R05805, R09084.

Subsystem: Pentose phosphate pathway